Lactobacillus curvatus strain KG6 (Tjmoutinho/Lactobacillus): Glycolysis / Gluconeogenesis
Organism: Latilactobacillus curvatus
21 reactions and 29 genes.
The model file names no subsystems; reactions are grouped by the subsystem or pathway that their identifiers have in BiGG, VMH, KEGG or MetaCyc, so a group may be only a fragment of its pathway.

reaction | equation | compartment | EC | gene rule | PMID
ITP:oxaloacetate carboxy-lyase (adding ITP; phosphoenolpyruvate-forming) | Oxaloacetate + ITP <=> CO2 + Phosphoenolpyruvate + IDP | cytosol | 4.1.1.32 | 28038__SBML_DOT0SBML_DOT__peg_._1458 | -
ATP:pyruvate 2-O-phosphotransferase | ATP + Pyruvate <=> ADP + Phosphoenolpyruvate + H+ | cytosol | 2.7.1.40 | 28038__SBML_DOT0SBML_DOT__peg_._894 | -
2-phospho-D-glycerate hydro-lyase (phosphoenolpyruvate-forming) | 2-Phospho-D-glycerate <=> H2O + Phosphoenolpyruvate | cytosol | 4.2.1.11 | 28038__SBML_DOT0SBML_DOT__peg_._1542 | -
Salicin 6-phosphate glucohydrolase | H2O + Salicin-6P => beta-D-Glucose 6-phosphate + Saligenin | cytosol | 3.2.1.86 | (28038__SBML_DOT0SBML_DOT__peg_._1896 or 28038__SBML_DOT0SBML_DOT__peg_._1897 or 28038__SBML_DOT0SBML_DOT__peg_._231 or 28038__SBML_DOT0SBML_DOT__peg_._287 or 28038__SBML_DOT0SBML_DOT__peg_._316 or 28038__SBML_DOT0SBML_DOT__peg_._320 or 28038__SBML_DOT0SBML_DOT__peg_._536) or (28038__SBML_DOT0SBML_DOT__peg_._1896 or 28038__SBML_DOT0SBML_DOT__peg_._1897 or 28038__SBML_DOT0SBML_DOT__peg_._231 or 28038__SBML_DOT0SBML_DOT__peg_._287 or 28038__SBML_DOT0SBML_DOT__peg_._316 or 28038__SBML_DOT0SBML_DOT__peg_._320 or 28038__SBML_DOT0SBML_DOT__peg_._536) | -
beta-D-Glucose 6-phosphate ketol-isomerase | beta-D-Glucose 6-phosphate <=> D-fructose-6-phosphate | cytosol | 5.3.1.9 | 28038__SBML_DOT0SBML_DOT__peg_._1253 | -
ATP:beta-D-glucose 6-phosphotransferase | ATP + beta-D-Glucose <=> ADP + H+ + beta-D-Glucose 6-phosphate | cytosol | 2.7.1.1, 2.7.1.2 | 28038__SBML_DOT0SBML_DOT__peg_._1401 | -
alpha-D-Glucose 6-phosphate ketol-isomerase | D-glucose-6-phosphate <=> beta-D-Glucose 6-phosphate | cytosol | 5.1.3.15, 5.3.1.9 | 28038__SBML_DOT0SBML_DOT__peg_._1253 | -
D-Glyceraldehyde-3-phosphate:NAD+ oxidoreductase(phosphorylating) | NAD + Phosphate + Glyceraldehyde3-phosphate <=> NADH + H+ + 1,3-Bisphospho-D-glycerate | cytosol | 1.2.1.12, 1.2.1.59 | 28038__SBML_DOT0SBML_DOT__peg_._1545 | -
ATP:3-phospho-D-glycerate 1-phosphotransferase | ATP + 3-Phosphoglycerate <=> ADP + 1,3-Bisphospho-D-glycerate | cytosol | 2.7.2.3 | 28038__SBML_DOT0SBML_DOT__peg_._1544 | -
3-phospho-D-glycerate 1,2-phosphomutase | H+ + 1,3-Bisphospho-D-glycerate <=> DPG | cytosol | 5.4.2.1, 5.4.2.4 | 28038__SBML_DOT0SBML_DOT__peg_._1615 | -
GTP:oxaloacetate carboxy-lyase (adding GTP;phosphoenolpyruvate-forming) | Oxaloacetate + GTP => CO2 + GDP + Phosphoenolpyruvate | cytosol | 4.1.1.32 | 28038__SBML_DOT0SBML_DOT__peg_._1458 | -
(S)-Lactate:NAD+ oxidoreductase | NAD + L-Lactate <=> NADH + Pyruvate + H+ | cytosol | 1.1.1.27 | 28038__SBML_DOT0SBML_DOT__peg_._450 or 28038__SBML_DOT0SBML_DOT__peg_._450 | -
pyruvate:thiamin diphosphate acetaldehydetransferase (decarboxylating) | Pyruvate + TPP + H+ => CO2 + 2-Hydroxyethyl-ThPP | cytosol | 1.2.4.1, 2.2.1.6, 4.1.1.1 | 28038__SBML_DOT0SBML_DOT__peg_._938 or (28038__SBML_DOT0SBML_DOT__peg_._837 and 28038__SBML_DOT0SBML_DOT__peg_._838) | -
2-(alpha-Hydroxyethyl)thiamine diphosphate:lipoamide | Lipoamide + 2-Hydroxyethyl-ThPP <=> TPP + S-Acetyldihydrolipoamide | cytosol | 1.2.4.1 | 28038__SBML_DOT0SBML_DOT__peg_._837 and 28038__SBML_DOT0SBML_DOT__peg_._838 | -
acetyl-CoA:enzyme N6-(dihydrolipoyl)lysine S-acetyltransferase | Acetyl-CoA + Dihydrolipoamide <=> CoA + S-Acetyldihydrolipoamide | cytosol | 2.3.1.12 | 28038__SBML_DOT0SBML_DOT__peg_._839 | -
D-glyceraldehyde-3-phosphate aldose-ketose-isomerase | Glyceraldehyde3-phosphate <=> Glycerone-phosphate | cytosol | 5.3.1.1 | 28038__SBML_DOT0SBML_DOT__peg_._1543 | -
Arbutin 6-phosphate glucohydrolase | H2O + Arbutin-6P => Quinol + beta-D-Glucose 6-phosphate | cytosol | 3.2.1.86 | (28038__SBML_DOT0SBML_DOT__peg_._1896 or 28038__SBML_DOT0SBML_DOT__peg_._1897 or 28038__SBML_DOT0SBML_DOT__peg_._231 or 28038__SBML_DOT0SBML_DOT__peg_._287 or 28038__SBML_DOT0SBML_DOT__peg_._316 or 28038__SBML_DOT0SBML_DOT__peg_._320 or 28038__SBML_DOT0SBML_DOT__peg_._536) or (28038__SBML_DOT0SBML_DOT__peg_._1896 or 28038__SBML_DOT0SBML_DOT__peg_._1897 or 28038__SBML_DOT0SBML_DOT__peg_._231 or 28038__SBML_DOT0SBML_DOT__peg_._287 or 28038__SBML_DOT0SBML_DOT__peg_._316 or 28038__SBML_DOT0SBML_DOT__peg_._320 or 28038__SBML_DOT0SBML_DOT__peg_._536) | -
2-Phospho-D-glycerate 2,3-phosphomutase | 2-Phospho-D-glycerate <=> 3-Phosphoglycerate | cytosol | 5.4.2.1, 5.4.2.11, 5.4.2.12 | 28038__SBML_DOT0SBML_DOT__peg_._1913 or 28038__SBML_DOT0SBML_DOT__peg_._2047 | -
Ethanol:NAD+ oxidoreductase | NAD + Ethanol <=> NADH + H+ + Acetaldehyde | cytosol | 1.1.1.1, 1.1.1.71 | (28038__SBML_DOT0SBML_DOT__peg_._1003 or 28038__SBML_DOT0SBML_DOT__peg_._149 or 28038__SBML_DOT0SBML_DOT__peg_._1583 or 28038__SBML_DOT0SBML_DOT__peg_._1764) or (28038__SBML_DOT0SBML_DOT__peg_._1003 or 28038__SBML_DOT0SBML_DOT__peg_._149 or 28038__SBML_DOT0SBML_DOT__peg_._1583 or 28038__SBML_DOT0SBML_DOT__peg_._1764) | -
alpha-D-Glucose 1-phosphate 1,6-phosphomutase | Glucose-1-phosphate <=> D-glucose-6-phosphate | cytosol | 5.4.2.2, 5.4.2.5 | 28038__SBML_DOT0SBML_DOT__peg_._2008 | -
D-glucose 1-epimerase | D-Glucose <=> beta-D-Glucose | cytosol | 5.1.3.3 | 28038__SBML_DOT0SBML_DOT__peg_._786 | -